# Cardiolipin Biosynthesis CL(20:5(5Z,8Z,11Z,14Z,17Z)/18:0/18:1(9Z)/20:2(11Z,14Z)) (SMP0238752)

Organism: Homo sapiens
Category: Metabolite Pathway / Metabolic

## Reactions among these elements
1. Dihydroxyacetone phosphate + NADH => Glycerol 3-phosphate + NAD; catalysed by Glycerol-3-phosphate dehydrogenase [NAD(+)], cytoplasmic (GPD1)
2. Eicosapentaenoyl-CoA + Glycerol 3-phosphate => Coenzyme A + LysoPA(20:5(5Z,8Z,11Z,14Z,17Z)/0:0); catalysed by Glycerol-3-phosphate acyltransferase (GPAM)

## Proteins
Glycerol-3-phosphate dehydrogenase [NAD(+)], cytoplasmic (GPD1, P21695); 1-Acyl-sn-glycerol-3-phosphate acyltransferase epsilon (AGPAT5, Q9NUQ2); Phosphatidate cytidylyltransferase 2 (CDS2, O95674); CDP-diacylglycerol--glycerol-3-phosphate 3-phosphatidyltransferase, mitochondrial (PGS1, Q32NB8); Phosphatidylglycerophosphatase and protein-tyrosine phosphatase 1 (PTPMT1, Q8WUK0); Cardiolipin synthase (CRLS1, Q9UJA2); Glycerol-3-phosphate acyltransferase

## Genes in the diagram
GPAM

## Metabolites
Coenzyme A; Cytidine monophosphate; Cytidine triphosphate; Dihydroxyacetone phosphate; Eicosapentaenoyl-CoA; Glycerol 3-phosphate; Hydrogen Ion; LysoPA(20:5(5Z,8Z,11Z,14Z,17Z)/0:0); NAD; NADH; PA(20:5(5Z,8Z,11Z,14Z,17Z)/18:0); PG(16:0/16:0); Phosphate; Pyrophosphate; Stearoyl-CoA; Water

## Description
Cardiolipin (CL) is an important component of the inner mitochondrial membrane where it constitutes about 20% of the total lipid composition. It is essential for the optimal function of numerous enzymes that are involved in mitochondrial energy metabolism (Wikipedia). Cardiolipin biosynthesis occurs mainly in the mitochondria, but there also exists an alternative synthesis route for CDP-diacylglycerol that takes place in the endoplasmic reticulum. This second route may supplement this pathway. All membrane-localized enzymes are coloured dark green in the image. First, dihydroxyacetone phosphate (or glycerone phosphate) from glycolysis is used by the cytosolic enzyme glycerol-3-phosphate dehydrogenase [NAD(+)] to synthesize sn-glycerol 3-phosphate. Second, the mitochondrial outer membrane enzyme glycerol-3-phosphate acyltransferase esterifies an acyl-group to the sn-1 position of sn-glycerol 3-phosphate to form 1-acyl-sn-glycerol 3-phosphate (lysophosphatidic acid or LPA). Third, the enzyme 1-acyl-sn-glycerol-3-phosphate acyltransferase converts LPA into phosphatidic acid (PA or 1,2-diacyl-sn-glycerol 3-phosphate) by esterifying an acyl-group to the sn-2 position of the glycerol backbone. PA is then transferred to the inner mitochondrial membrane to continue cardiolipin synthesis. Fourth, magnesium-dependent phosphatidate cytidylyltransferase catalyzes the conversion of PA into CDP-diacylglycerol. Fifth, CDP-diacylglycerol--glycerol-3-phosphate 3-phosphatidyltransferase synthesizes phosphatidylglycerophosphate (PGP). Sixth, phosphatidylglycerophosphatase and protein-tyrosine phosphatase dephosphorylates PGP to form phosphatidylglycerol (PG). Last, cardiolipin synthase catalyzes the synthesis of cardiolipin by transferring a phosphatidyl group from a second CDP-diacylglycerol to PG. It requires a divalent metal cation cofactor.

## References
PMID 16678169, PMID 21173190, PMID 22409430, PMID 16460752, PMID 24549054, PMID 7772607, PMID 14702039, PMID 17974005